One carbon pool by folate in Helicobacter pylori (strain 35A)
Subsystem of Path2Models BMID000000142135, a genome-scale metabolic model of Helicobacter pylori (strain 35A). It holds 9 reactions and 5 genes.
The model assigns no subsystems; reactions are grouped by the KEGG pathway of their KEGG reaction, so a group may be only a fragment of its pathway. Arrows are two-way because the pipeline did not curate directions.

reaction | equation | compartment | EC | gene rule | PMID
5,10-methylenetetrahydrofolate,NADPH:dUMP C-methyltransferase | H(+) + (6R)-5,10-methylenetetrahydrofolate + dUMP + NADPH ⇌ dTMP + NADP(+) + (6S)-5,6,7,8-tetrahydrofolate | intracellular | 2.1.1.148 | HMPREF4655_20125 | -
5,10-methylenetetrahydrofolate:NADP+ oxidoreductase | (6R)-5,10-methylenetetrahydrofolate + NADP(+) ⇌ (6R)-5,10-methenyltetrahydrofolate + NADPH | intracellular | 1.5.1.5 | HMPREF4655_21024 | -
5,10-Methenyltetrahydrofolate 5-hydrolase (decyclizing) | H2O + (6R)-5,10-methenyltetrahydrofolate ⇌ H(+) + 10-formyltetrahydrofolate(2-) | intracellular | 3.5.4.9, 6.3.4.3 | HMPREF4655_21024 | -
10-Formyltetrahydrofolate amidohydrolase | H2O + 10-formyltetrahydrofolate(2-) ⇌ H(+) + formate + (6S)-5,6,7,8-tetrahydrofolate | intracellular | 3.5.1.10 | HMPREF4655_20027 | -
5,10-Methylenetetrahydrofolate:glycine hydroxymethyltransferase | (6R)-5,10-methylenetetrahydrofolate + H2O + glycine ⇌ L-serine + (6S)-5,6,7,8-tetrahydrofolate | intracellular | 2.1.2.1 | HMPREF4655_20425 | -
10-Formyltetrahydrofolate:L-methionyl-tRNA N-formyltransferase | (6S)-5,6,7,8-tetrahydrofolate + N-formylmethionyl-tRNA(fMet) ⇌ 10-formyltetrahydrofolate(2-) + Met-tRNA(Met) | intracellular | 2.1.2.9 | HMPREF4655_21330 | -
5,10-Methylenetetrahydrofolate:D-alanine 2-hydroxymethyltransferase | D-alanine zwitterion + (6R)-5,10-methylenetetrahydrofolate + H2O ⇌ 2-methylserine zwitterion + (6S)-5,6,7,8-tetrahydrofolate | intracellular | 2.1.2.7 | HMPREF4655_20425 | -
S-aminomethyldihydrolipoylprotein:(6S)-tetrahydrofolate aminomethyltransferase (ammonia-forming) | NH4(+) + dihydrolipoylprotein + (6R)-5,10-methylenetetrahydrofolate ⇌ (6S)-5,6,7,8-tetrahydrofolate + S(8)-aminomethyldihydrolipoylprotein | intracellular | 2.1.2.10 | HMPREF4655_20425 | -
5,10-methylenetetrahydrofolate:NAD+ oxidoreductase | (6R)-5,10-methylenetetrahydrofolate + NAD(+) ⇌ NADH(2-) + (6R)-5,10-methenyltetrahydrofolate | intracellular | 1.5.1.15, 1.5.1.5 | HMPREF4655_21024 | -